Swainston2016 - Reconstruction of human metabolic network (Recon 2.2) (WalhoutLab/eFPA): R group synthesis
Organism: an organism or community that the file does not name
8 reactions.

- icosanoyl-CoA + 4 H+ => fatty acyl-CoA in the cytoplasm. R group artificial flux, no gene assigned.
- fatty acyl-CoA + fatty acyl-CoA => 2 fatty acyl-CoA in the cytoplasm. R total flux 2 position, no gene assigned.
- fatty acyl-CoA + H2O => fatty acid anion + coenzyme A(4-) + 5 H+ in the cytoplasm. R group coenzyme a ligase, no gene assigned. NOTES: HR fatty acid metabolism - R groups = acyl groups, Rtotal, Rtotal2, Rtotal3 correspond to three possible acyl groups added to glycerol Carbon stoichiometry normalized wrt C16 R1 - C16 groups R2 - essential FA + associated derivatives R3 - non-essential, dietary FA (C18) R4 - monounsaturated FA R5 -other (C26, C24) NJ
- fatty acyl-CoA <=> 4 H+ + palmitoyl-CoA(4-) in the cytoplasm. R group to palmitate conversion, no gene assigned. NOTES: cytosolic conversion of pooled FA into palmitate (so subsequent transport into mit w/ FA oxidation can occur). Since Carbon stoichiometry normalized wrt C16 ratio between Rgroupcoa and pmtcoa is 1:1 HR fatty acid metabolism - R groups = acyl groups, Rtotal, Rtotal2, Rtotal3 correspond to three possible acyl groups added to glycerol R1 - C16 groups R2 - essential FA + associated derivatives R3 - non-essential, dietary FA (C18) R4 - monounsaturated FA R5 -other (C26, C24) NJ
- 4 H+ + stearoyl-CoA(4-) => fatty acyl-CoA in the cytoplasm. R group artificial flux, no gene assigned.
- 4 H+ + tetracosanoyl-CoA(4-) => fatty acyl-CoA in the cytoplasm. R group artificial flux, no gene assigned.
- fatty acyl-CoA <=> 4 H+ + palmitoyl-CoA(4-) in the mitochondrion. R group to palmitate conversion, no gene assigned. NOTES: cytosolic conversion of pooled FA into palmitate (so subsequent transport into mit w/ FA oxidation can occur). Since Carbon stoichiometry normalized wrt C16 ratio between Rgroupcoa and pmtcoa is 1:1 HR fatty acid metabolism - R groups = acyl groups, Rtotal, Rtotal2, Rtotal3 correspond to three possible acyl groups added to glycerol R1 - C16 groups R2 - essential FA + associated derivatives R3 - non-essential, dietary FA (C18) R4 - monounsaturated FA R5 -other (C26, C24) NJ
- FADH2(2-) [mitochondrion] + 4 H+ [mitochondrion] + (E)-hexadec-2-enoyl-CoA(4-) [cytoplasm] => fatty acyl-CoA [cytoplasm] + FAD [mitochondrion]. R group artificial flux (C16:1), no gene assigned.